YL31 (AGStecher/OMM12-Resource): photorespiration
Organism: Flavonifractor plautii
4 reactions and 2 genes.

reaction | equation | compartment | EC | gene rule | PMID
rxn01011_c0: D-Glycerate:NAD+ 2-oxidoreductase | NAD + Glycerate <=> H+ + NADH + Hydroxypyruvate | cytosol | 1.1.1.81 | QQR04740_1 | -
rxn08647_c0: ATP:(R)-glycerate 2-phosphotransferase | ATP + Glycerate => H+ + ADP + 2-Phospho-D-glycerate | cytosol | 2.7.1.165 | QQR04740_1 | -
rxn00692_c0: 5,10-Methylenetetrahydrofolate:glycine hydroxymethyltransferase | H2O + Glycine + 5-10-Methylenetetrahydrofolate <=> L-Serine + Tetrahydrofolate | cytosol | 2.1.2.1 | QQR07823_1 | -
rxn15964_c0: 5,10-methylenetetrahydromethanopterin:glycine hydroxymethyltransferase | L-Serine + H4MPT => H2O + Glycine + 5,10-Methylenetetrahydromethanopterin | cytosol | 2.1.2.1 | QQR07823_1 | - Closed in the default model.